# Phenylalanine, tyrosine and tryptophan biosynthesis - Escherichia coli O9 HS (commensal)
KEGG pathway ecx00400
Organism: Escherichia coli O9 HS (commensal) (Prokaryotes > Bacteria > Enterobacteria > Escherichia)
Genes are placed on KEGG's reference pathway by orthology. The organism may not use every step.
Class: Metabolism > Amino acid metabolism

[Shikimate pathway, phosphoenolpyruvate + erythrose-4P => chorismate (module M00022, complete in this genome)]
(1) Phosphoenolpyruvate + D-Erythrose 4-phosphate => 2-Dehydro-3-deoxy-D-arabino-heptonate 7-phosphate. Phosphoenolpyruvate + D-Erythrose 4-phosphate + H2O <=> 2-Dehydro-3-deoxy-D-arabino-heptonate 7-phosphate + Orthophosphate (R01826, EC 2.5.1.54). Catalysed by 3-deoxy-7-phosphoheptulonate synthase: aroF (EcHS_A2758), aroH (EcHS_A1784), aroG (EcHS_A0808).
(2) 2-Dehydro-3-deoxy-D-arabino-heptonate 7-phosphate => 3-Dehydroquinate. 2-Dehydro-3-deoxy-D-arabino-heptonate 7-phosphate <=> 3-Dehydroquinate + Orthophosphate (R03083, EC 4.2.3.4). Catalysed by 3-dehydroquinate synthase: aroB (EcHS_A3585).
(3) 3-Dehydroquinate <=> 3-Dehydroshikimate. 3-Dehydroquinate <=> 3-Dehydroshikimate + H2O (R03084, EC 4.2.1.10). Catalysed by 3-dehydroquinate dehydratase I: aroD (EcHS_A1774).
(4) 3-Dehydroshikimate <=> Shikimate. Shikimate + NADP+ <=> 3-Dehydroshikimate + NADPH + H+ (R02413, EC 1.1.1.25, 1.1.1.282). Catalysed by shikimate dehydrogenase: aroE (EcHS_A3475); quinate/shikimate dehydrogenase: EcHS_A1773.
(5) Shikimate => Shikimate 3-phosphate. ATP + Shikimate <=> ADP + Shikimate 3-phosphate (R02412, EC 2.7.1.71). Catalysed by shikimate kinase: aroK (EcHS_A3586), aroL (EcHS_A0456).
(6) Shikimate 3-phosphate <=> 5-O-(1-Carboxyvinyl)-3-phosphoshikimate. Phosphoenolpyruvate + Shikimate 3-phosphate <=> Orthophosphate + 5-O-(1-Carboxyvinyl)-3-phosphoshikimate (R03460, EC 2.5.1.19). Catalysed by 3-phosphoshikimate 1-carboxyvinyltransferase: aroA (EcHS_A1014).
(7) 5-O-(1-Carboxyvinyl)-3-phosphoshikimate => Chorismate. 5-O-(1-Carboxyvinyl)-3-phosphoshikimate <=> Chorismate + Orthophosphate (R01714, EC 4.2.3.5). Catalysed by chorismate synthase: aroC (EcHS_A2481).

[Tryptophan biosynthesis, chorismate => tryptophan (module M00023, complete in this genome)]
(1) Chorismate => Anthranilate. Chorismate + Ammonia <=> Anthranilate + Pyruvate + H2O (R00985, EC 4.1.3.27). Catalysed by anthranilate synthase component I: trpE (EcHS_A1373); anthranilate synthase/phosphoribosyltransferase: trpD (EcHS_A1372). Alternatively: Chorismate + L-Glutamine <=> Anthranilate + Pyruvate + L-Glutamate (R00986, EC 4.1.3.27). Catalysed by anthranilate synthase component I: trpE; anthranilate synthase/phosphoribosyltransferase: trpD.
(2) Anthranilate <=> N-(5-Phospho-D-ribosyl)anthranilate. N-(5-Phospho-D-ribosyl)anthranilate + Diphosphate <=> Anthranilate + 5-Phospho-alpha-D-ribose 1-diphosphate (R01073, EC 2.4.2.18). Catalysed by anthranilate synthase/phosphoribosyltransferase: trpD.
(3) N-(5-Phospho-D-ribosyl)anthranilate <=> 1-(2-Carboxyphenylamino)-1-deoxy-D-ribulose 5-phosphate (R03509, EC 5.3.1.24). Catalysed by indole-3-glycerol phosphate synthase / phosphoribosylanthranilate isomerase: trpC (EcHS_A1371).
(4) 1-(2-Carboxyphenylamino)-1-deoxy-D-ribulose 5-phosphate <=> Indoleglycerol phosphate. 1-(2-Carboxyphenylamino)-1-deoxy-D-ribulose 5-phosphate <=> Indoleglycerol phosphate + CO2 + H2O (R03508, EC 4.1.1.48). Catalysed by indole-3-glycerol phosphate synthase / phosphoribosylanthranilate isomerase: trpC.
(5) Indoleglycerol phosphate <=> L-Tryptophan. L-Serine + Indoleglycerol phosphate <=> L-Tryptophan + D-Glyceraldehyde 3-phosphate + H2O (R02722, EC 4.2.1.20). Catalysed by tryptophan synthase alpha chain: trpA (EcHS_A1369); tryptophan synthase beta chain: trpB (EcHS_A1370).

[Phenylalanine biosynthesis, chorismate => phenylpyruvate => phenylalanine (module M00024, complete in this genome)]
(1) Chorismate <=> Prephenate (R01715, EC 5.4.99.5). Catalysed by chorismate mutase / prephenate dehydratase: pheA (EcHS_A2756); chorismate mutase / prephenate dehydrogenase: tyrA (EcHS_A2757).
(2) Prephenate => Phenylpyruvate. Prephenate <=> Phenylpyruvate + H2O + CO2 (R01373, EC 4.2.1.51). Catalysed by chorismate mutase / prephenate dehydratase: pheA.
(3) Phenylpyruvate <=> L-Phenylalanine. L-Phenylalanine + 2-Oxoglutarate <=> Phenylpyruvate + L-Glutamate (R00694, EC 2.6.1.1, 2.6.1.57, 2.6.1.9). Catalysed by aspartate aminotransferase: aspC (EcHS_A1036); histidinol-phosphate aminotransferase: hisC (EcHS_A2160); aromatic-amino-acid transaminase: tyrB (EcHS_A4294).

[Tyrosine biosynthesis, chorismate => HPP => tyrosine (module M00025, complete in this genome)]
(1) Chorismate <=> Prephenate. Reaction R01715 (pheA, tyrA), as in step 1 of module M00024.
(2) Prephenate <=> 3-(4-Hydroxyphenyl)pyruvate. Prephenate + NAD+ <=> 3-(4-Hydroxyphenyl)pyruvate + CO2 + NADH + H+ (R01728, EC 1.3.1.12). Catalysed by chorismate mutase / prephenate dehydrogenase: tyrA.
(3) 3-(4-Hydroxyphenyl)pyruvate <=> L-Tyrosine. L-Tyrosine + 2-Oxoglutarate <=> 3-(4-Hydroxyphenyl)pyruvate + L-Glutamate (R00734, EC 2.6.1.1, 2.6.1.57, 2.6.1.9). Catalysed by aspartate aminotransferase: aspC; histidinol-phosphate aminotransferase: hisC; aromatic-amino-acid transaminase: tyrB.

[Further reactions]
* Prephenate => L-Arogenate. Oxaloacetate + L-Arogenate <=> L-Aspartate + Prephenate (R01731, EC 2.6.1.57). Catalysed by aromatic-amino-acid transaminase: tyrB.
* L-Arogenate => L-Phenylalanine. L-Arogenate <=> L-Phenylalanine + H2O + CO2 (R00691, EC 4.2.1.51). Catalysed by chorismate mutase / prephenate dehydratase: pheA.
* Shikimate <=> 3-Dehydroshikimate. Shikimate + NAD+ <=> 3-Dehydroshikimate + NADH + H+ (R06847, EC 1.1.1.282). Catalysed by quinate/shikimate dehydrogenase: EcHS_A1773.
* Indoleglycerol phosphate <=> Indole. Indoleglycerol phosphate <=> Indole + D-Glyceraldehyde 3-phosphate (R02340, EC 4.2.1.20). Catalysed by tryptophan synthase alpha chain: trpA; tryptophan synthase beta chain: trpB.
* Indole => L-Tryptophan. L-Serine + Indole <=> L-Tryptophan + H2O (R00674, EC 4.2.1.20). Catalysed by tryptophan synthase alpha chain: trpA; tryptophan synthase beta chain: trpB.
* Quinate <=> 3-Dehydroquinate. Quinate + NAD+ <=> 3-Dehydroquinate + NADH + H+ (R01872, EC 1.1.1.282). Catalysed by quinate/shikimate dehydrogenase: EcHS_A1773.
* Quinate <=> 3-Dehydroquinate. Quinate + NADP+ <=> 3-Dehydroquinate + NADPH + H+ (R06846, EC 1.1.1.282). Catalysed by quinate/shikimate dehydrogenase: EcHS_A1773.

[Modules complete in this genome]
* Shikimate pathway, phosphoenolpyruvate + erythrose-4P => chorismate (M00022)
* Tryptophan biosynthesis, chorismate => tryptophan (M00023)
* Phenylalanine biosynthesis, chorismate => phenylpyruvate => phenylalanine (M00024)
* Tyrosine biosynthesis, chorismate => HPP => tyrosine (M00025)
